A KEGG organism pathway
Organism: Exiguobacterium antarcticum (Prokaryotes > Bacteria > Bacilli > Exiguobacterium) (part 1 of 6)
Projected from a reference pathway through KEGG orthologs, so not all of it need apply to this organism.

## Reaction sequence 1
(1) Acetyl-[acyl-carrier protein] + Malonyl-[acyl-carrier protein] <=> Acetoacetyl-[acp]. Acetyl-[acyl-carrier protein] + Malonyl-[acyl-carrier protein] <=> Acetoacetyl-[acp] + CO2 + Acyl-carrier protein (R04355, EC 2.3.1.179). Catalysed by 3-oxoacyl-[acyl-carrier-protein] synthase II: fabF (Eab7_1910).
(2) Acetoacetyl-[acp] <=> (3R)-3-Hydroxybutanoyl-[acyl-carrier protein]. (3R)-3-Hydroxybutanoyl-[acyl-carrier protein] + NADP+ <=> Acetoacetyl-[acp] + NADPH + H+ (R04533, EC 1.1.1.100). Catalysed by 3-oxoacyl-[acyl-carrier protein] reductase: Eab7_0993, Eab7_1520, fabG (Eab7_1759), Eab7_2068.
(3) (3R)-3-Hydroxybutanoyl-[acyl-carrier protein] <=> But-2-enoyl-[acyl-carrier protein]. (3R)-3-Hydroxybutanoyl-[acyl-carrier protein] <=> But-2-enoyl-[acyl-carrier protein] + H2O (R04428, EC 4.2.1.59). Catalysed by 3-hydroxyacyl-[acyl-carrier-protein] dehydratase: fabZ (Eab7_2463).
(4) But-2-enoyl-[acyl-carrier protein] <=> Butyryl-[acp]. Butyryl-[acp] + NAD+ <=> But-2-enoyl-[acyl-carrier protein] + NADH + H+ (R04429, EC 1.3.1.9). Catalysed by enoyl-[acyl-carrier protein] reductase I: fabI (Eab7_1885). Alternatively: Butyryl-[acp] + NADP+ <=> But-2-enoyl-[acyl-carrier protein] + NADPH + H+ (R04430, EC 1.3.1.10). Catalysed by enoyl-[acyl-carrier protein] reductase I: fabI.
(5) Butyryl-[acp] + Malonyl-[acyl-carrier protein] <=> 3-Oxohexanoyl-[acp]. Butyryl-[acp] + Malonyl-[acyl-carrier protein] <=> 3-Oxohexanoyl-[acp] + CO2 + Acyl-carrier protein (R04952, EC 2.3.1.179). Catalysed by 3-oxoacyl-[acyl-carrier-protein] synthase II: fabF.
(6) 3-Oxohexanoyl-[acp] <=> (3R)-3-Hydroxyhexanoyl-[acyl-carrier protein]. (3R)-3-Hydroxyhexanoyl-[acyl-carrier protein] + NADP+ <=> 3-Oxohexanoyl-[acp] + NADPH + H+ (R04953, EC 1.1.1.100). Catalysed by 3-oxoacyl-[acyl-carrier protein] reductase: Eab7_0993, Eab7_1520, fabG, Eab7_2068.
(7) (3R)-3-Hydroxyhexanoyl-[acyl-carrier protein] <=> trans-Hex-2-enoyl-[acp]. (3R)-3-Hydroxyhexanoyl-[acyl-carrier protein] <=> trans-Hex-2-enoyl-[acp] + H2O (R04954, EC 4.2.1.59). Catalysed by 3-hydroxyacyl-[acyl-carrier-protein] dehydratase: fabZ.
(8) trans-Hex-2-enoyl-[acp] <=> Hexanoyl-[acp]. Hexanoyl-[acp] + NAD+ <=> trans-Hex-2-enoyl-[acp] + NADH + H+ (R04955, EC 1.3.1.9). Catalysed by enoyl-[acyl-carrier protein] reductase I: fabI. Alternatively: Hexanoyl-[acp] + NADP+ <=> trans-Hex-2-enoyl-[acp] + NADPH + H+ (R04956, EC 1.3.1.10). Catalysed by enoyl-[acyl-carrier protein] reductase I: fabI.
(9) Hexanoyl-[acp] + Malonyl-[acyl-carrier protein] <=> 3-Oxooctanoyl-[acp]. Hexanoyl-[acp] + Malonyl-[acyl-carrier protein] <=> 3-Oxooctanoyl-[acp] + CO2 + Acyl-carrier protein (R04957, EC 2.3.1.179). Catalysed by 3-oxoacyl-[acyl-carrier-protein] synthase II: fabF.
(10) 3-Oxooctanoyl-[acp] <=> (3R)-3-Hydroxyoctanoyl-[acyl-carrier protein]. (3R)-3-Hydroxyoctanoyl-[acyl-carrier protein] + NADP+ <=> 3-Oxooctanoyl-[acp] + NADPH + H+ (R04536, EC 1.1.1.100). Catalysed by 3-oxoacyl-[acyl-carrier protein] reductase: Eab7_0993, Eab7_1520, fabG, Eab7_2068.
(11) (3R)-3-Hydroxyoctanoyl-[acyl-carrier protein] <=> trans-Oct-2-enoyl-[acp]. (3R)-3-Hydroxyoctanoyl-[acyl-carrier protein] <=> trans-Oct-2-enoyl-[acp] + H2O (R04537, EC 4.2.1.59). Catalysed by 3-hydroxyacyl-[acyl-carrier-protein] dehydratase: fabZ.
(12) trans-Oct-2-enoyl-[acp] <=> Octanoyl-[acp]. Octanoyl-[acp] + NAD+ <=> trans-Oct-2-enoyl-[acp] + NADH + H+ (R04958, EC 1.3.1.9). Catalysed by enoyl-[acyl-carrier protein] reductase I: fabI. Alternatively: Octanoyl-[acp] + NADP+ <=> trans-Oct-2-enoyl-[acp] + NADPH + H+ (R04959, EC 1.3.1.10). Catalysed by enoyl-[acyl-carrier protein] reductase I: fabI.
(13) Octanoyl-[acp] + Malonyl-[acyl-carrier protein] <=> 3-Oxodecanoyl-[acp]. Octanoyl-[acp] + Malonyl-[acyl-carrier protein] <=> 3-Oxodecanoyl-[acp] + CO2 + Acyl-carrier protein (R04960, EC 2.3.1.179). Catalysed by 3-oxoacyl-[acyl-carrier-protein] synthase II: fabF.
(14) 3-Oxodecanoyl-[acp] <=> (3R)-3-Hydroxydecanoyl-[acyl-carrier protein]. (3R)-3-Hydroxydecanoyl-[acyl-carrier protein] + NADP+ <=> 3-Oxodecanoyl-[acp] + NADPH (R04534, EC 1.1.1.100). Catalysed by 3-oxoacyl-[acyl-carrier protein] reductase: Eab7_0993, Eab7_1520, fabG, Eab7_2068.
(15) (3R)-3-Hydroxydecanoyl-[acyl-carrier protein] <=> trans-Dec-2-enoyl-[acp]. (3R)-3-Hydroxydecanoyl-[acyl-carrier protein] <=> trans-Dec-2-enoyl-[acp] + H2O (R04535, EC 4.2.1.59). Catalysed by 3-hydroxyacyl-[acyl-carrier-protein] dehydratase: fabZ.
(16) trans-Dec-2-enoyl-[acp] <=> Decanoyl-[acp]. Decanoyl-[acp] + NAD+ <=> trans-Dec-2-enoyl-[acp] + NADH + H+ (R04961, EC 1.3.1.9). Catalysed by enoyl-[acyl-carrier protein] reductase I: fabI. Alternatively: Decanoyl-[acp] + NADP+ <=> trans-Dec-2-enoyl-[acp] + NADPH + H+ (R04962, EC 1.3.1.10). Catalysed by enoyl-[acyl-carrier protein] reductase I: fabI.
(17) Decanoyl-[acp] + Malonyl-[acyl-carrier protein] <=> 3-Oxododecanoyl-[acp]. Decanoyl-[acp] + Malonyl-[acyl-carrier protein] <=> 3-Oxododecanoyl-[acp] + CO2 + Acyl-carrier protein (R04963, EC 2.3.1.179). Catalysed by 3-oxoacyl-[acyl-carrier-protein] synthase II: fabF.
(18) 3-Oxododecanoyl-[acp] <=> (3R)-3-Hydroxydodecanoyl-[acyl-carrier protein]. (3R)-3-Hydroxydodecanoyl-[acyl-carrier protein] + NADP+ <=> 3-Oxododecanoyl-[acp] + NADPH + H+ (R04964, EC 1.1.1.100). Catalysed by 3-oxoacyl-[acyl-carrier protein] reductase: Eab7_0993, Eab7_1520, fabG, Eab7_2068.
(19) (3R)-3-Hydroxydodecanoyl-[acyl-carrier protein] <=> trans-Dodec-2-enoyl-[acp]. (3R)-3-Hydroxydodecanoyl-[acyl-carrier protein] <=> trans-Dodec-2-enoyl-[acp] + H2O (R04965, EC 4.2.1.59). Catalysed by 3-hydroxyacyl-[acyl-carrier-protein] dehydratase: fabZ.
(20) trans-Dodec-2-enoyl-[acp] <=> Dodecanoyl-[acyl-carrier protein]. Dodecanoyl-[acyl-carrier protein] + NAD+ <=> trans-Dodec-2-enoyl-[acp] + NADH + H+ (R04724, EC 1.3.1.9). Catalysed by enoyl-[acyl-carrier protein] reductase I: fabI. Alternatively: Dodecanoyl-[acyl-carrier protein] + NADP+ <=> trans-Dodec-2-enoyl-[acp] + NADPH + H+ (R04725, EC 1.3.1.10). Catalysed by enoyl-[acyl-carrier protein] reductase I: fabI.
(21) Dodecanoyl-[acyl-carrier protein] + Malonyl-[acyl-carrier protein] <=> 3-Oxotetradecanoyl-[acp]. Dodecanoyl-[acyl-carrier protein] + Malonyl-[acyl-carrier protein] <=> 3-Oxotetradecanoyl-[acp] + CO2 + Acyl-carrier protein (R04726, EC 2.3.1.179). Catalysed by 3-oxoacyl-[acyl-carrier-protein] synthase II: fabF.
(22) 3-Oxotetradecanoyl-[acp] <=> (3R)-3-Hydroxytetradecanoyl-[acyl-carrier protein]. (3R)-3-Hydroxytetradecanoyl-[acyl-carrier protein] + NADP+ <=> 3-Oxotetradecanoyl-[acp] + NADPH + H+ (R04566, EC 1.1.1.100). Catalysed by 3-oxoacyl-[acyl-carrier protein] reductase: Eab7_0993, Eab7_1520, fabG, Eab7_2068.
(23) (3R)-3-Hydroxytetradecanoyl-[acyl-carrier protein] <=> trans-Tetradec-2-enoyl-[acp]. (3R)-3-Hydroxytetradecanoyl-[acyl-carrier protein] <=> trans-Tetradec-2-enoyl-[acp] + H2O (R04568, EC 4.2.1.59). Catalysed by 3-hydroxyacyl-[acyl-carrier-protein] dehydratase: fabZ.
(24) trans-Tetradec-2-enoyl-[acp] <=> Tetradecanoyl-[acp]. Tetradecanoyl-[acp] + NAD+ <=> trans-Tetradec-2-enoyl-[acp] + NADH + H+ (R04966, EC 1.3.1.9). Catalysed by enoyl-[acyl-carrier protein] reductase I: fabI. Alternatively: Tetradecanoyl-[acp] + NADP+ <=> trans-Tetradec-2-enoyl-[acp] + NADPH + H+ (R04967, EC 1.3.1.10). Catalysed by enoyl-[acyl-carrier protein] reductase I: fabI.
(25) Tetradecanoyl-[acp] + Malonyl-[acyl-carrier protein] <=> 3-Oxohexadecanoyl-[acp]. Tetradecanoyl-[acp] + Malonyl-[acyl-carrier protein] <=> 3-Oxohexadecanoyl-[acp] + CO2 + Acyl-carrier protein (R04968, EC 2.3.1.179). Catalysed by 3-oxoacyl-[acyl-carrier-protein] synthase II: fabF.
(26) 3-Oxohexadecanoyl-[acp] <=> (3R)-3-Hydroxypalmitoyl-[acyl-carrier protein]. (3R)-3-Hydroxypalmitoyl-[acyl-carrier protein] + NADP+ <=> 3-Oxohexadecanoyl-[acp] + NADPH + H+ (R04543, EC 1.1.1.100). Catalysed by 3-oxoacyl-[acyl-carrier protein] reductase: Eab7_0993, Eab7_1520, fabG, Eab7_2068.
(27) (3R)-3-Hydroxypalmitoyl-[acyl-carrier protein] <=> trans-Hexadec-2-enoyl-[acp]. (3R)-3-Hydroxypalmitoyl-[acyl-carrier protein] <=> trans-Hexadec-2-enoyl-[acp] + H2O (R04544, EC 4.2.1.59). Catalysed by 3-hydroxyacyl-[acyl-carrier-protein] dehydratase: fabZ.
(28) trans-Hexadec-2-enoyl-[acp] <=> Hexadecanoyl-[acp]. Hexadecanoyl-[acp] + NAD+ <=> trans-Hexadec-2-enoyl-[acp] + NADH + H+ (R04969, EC 1.3.1.9). Catalysed by enoyl-[acyl-carrier protein] reductase I: fabI. Alternatively: Hexadecanoyl-[acp] + NADP+ <=> trans-Hexadec-2-enoyl-[acp] + NADPH + H+ (R04970, EC 1.3.1.10). Catalysed by enoyl-[acyl-carrier protein] reductase I: fabI.

## Reaction sequence 2
(1) Acetyl-CoA + Oxaloacetate <=> Citrate. Citrate + CoA <=> Acetyl-CoA + H2O + Oxaloacetate (R00351, EC 2.3.3.1, 2.3.3.5). Catalysed by citrate synthase: Eab7_2055.
(2) Citrate <=> Isocitrate. Citrate <=> cis-Aconitate + H2O (R01325, EC 4.2.1.3). Catalysed by aconitate hydratase: Eab7_1104. Then: Isocitrate <=> cis-Aconitate + H2O (R01900, EC 4.2.1.3). Catalysed by aconitate hydratase: Eab7_1104. Alternatively: Citrate <=> Isocitrate (R01324, EC 4.2.1.3). Catalysed by aconitate hydratase: Eab7_1104.
(3) Isocitrate <=> 2-Oxoglutarate. Isocitrate + NADP+ <=> Oxalosuccinate + NADPH + H+ (R01899, EC 1.1.1.42). Catalysed by isocitrate dehydrogenase: icd (Eab7_2054). Then: Oxalosuccinate <=> 2-Oxoglutarate + CO2 (R00268, EC 1.1.1.42). Catalysed by isocitrate dehydrogenase: icd. Alternatively: Isocitrate + NADP+ <=> 2-Oxoglutarate + CO2 + NADPH + H+ (R00267, EC 1.1.1.42). Catalysed by isocitrate dehydrogenase: icd.
(4) 2-Oxoglutarate + Enzyme N6-(lipoyl)lysine => [Dihydrolipoyllysine-residue succinyltransferase] S-succinyldihydrolipoyllysine. 2-Oxoglutarate + Thiamin diphosphate <=> 3-Carboxy-1-hydroxypropyl-ThPP + CO2 (R00621, EC 1.2.4.2). Catalysed by 2-oxoglutarate dehydrogenase E1 component: odhA (Eab7_1565). Then: 3-Carboxy-1-hydroxypropyl-ThPP + Enzyme N6-(lipoyl)lysine <=> [Dihydrolipoyllysine-residue succinyltransferase] S-succinyldihydrolipoyllysine + Thiamin diphosphate (R03316, EC 1.2.4.2). Catalysed by 2-oxoglutarate dehydrogenase E1 component: odhA. Alternatively: 2-Oxoglutarate + Enzyme N6-(lipoyl)lysine <=> [Dihydrolipoyllysine-residue succinyltransferase] S-succinyldihydrolipoyllysine + CO2 (R01700, EC 1.2.4.2). Catalysed by 2-oxoglutarate dehydrogenase E1 component: odhA.
(5) [Dihydrolipoyllysine-residue succinyltransferase] S-succinyldihydrolipoyllysine => Succinyl-CoA + Enzyme N6-(dihydrolipoyl)lysine. Succinyl-CoA + Enzyme N6-(dihydrolipoyl)lysine <=> CoA + [Dihydrolipoyllysine-residue succinyltransferase] S-succinyldihydrolipoyllysine (R02570, EC 2.3.1.61). Catalysed by 2-oxoglutarate dehydrogenase E2 component (dihydrolipoamide succinyltransferase): odhB (Eab7_1564).
(6) Enzyme N6-(dihydrolipoyl)lysine <=> Enzyme N6-(lipoyl)lysine. Enzyme N6-(dihydrolipoyl)lysine + NAD+ <=> Enzyme N6-(lipoyl)lysine + NADH + H+ (R07618, EC 1.8.1.4). Catalysed by dihydrolipoyl dehydrogenase: pdhD (Eab7_0358), Eab7_0888, Eab7_1857.
- Alternative to steps 4-5: 2-Oxoglutarate <=> Succinyl-CoA. 2 Reduced ferredoxin + Succinyl-CoA + CO2 + 2 H+ <=> 2 Oxidized ferredoxin + 2-Oxoglutarate + CoA (R01197, EC 1.2.7.11, 1.2.7.3). Catalysed by 2-oxoglutarate/2-oxoacid ferredoxin oxidoreductase subunit alpha: Eab7_1002; 2-oxoglutarate/2-oxoacid ferredoxin oxidoreductase subunit beta: Eab7_1003.
(7) Succinyl-CoA <=> Succinate. ATP + Succinate + CoA <=> ADP + Orthophosphate + Succinyl-CoA (R00405, EC 6.2.1.5). Catalysed by succinyl-CoA synthetase alpha subunit: sucD (Eab7_1741); succinyl-CoA synthetase beta subunit: sucC (Eab7_1742).
(8) Succinate <=> Fumarate. Quinone + Succinate <=> Hydroquinone + Fumarate (R02164, EC 1.3.5.1). Catalysed by succinate dehydrogenase flavoprotein subunit: sdhA (Eab7_2004); succinate dehydrogenase iron-sulfur subunit: sdhB (Eab7_2003); succinate dehydrogenase cytochrome b subunit: Eab7_2005.
(9) Fumarate <=> (S)-Malate. (S)-Malate <=> Fumarate + H2O (R01082, EC 4.2.1.2). Catalysed by fumarate hydratase, class II: fumC (Eab7_1595).
(10) (S)-Malate <=> Oxaloacetate. (S)-Malate + NAD+ <=> Oxaloacetate + NADH + H+ (R00342, EC 1.1.1.37). Catalysed by malate dehydrogenase: mdh (Eab7_2053). Alternatively: (S)-Malate + Quinone <=> Oxaloacetate + Hydroquinone (R00361, EC 1.1.5.4). Catalysed by malate dehydrogenase (quinone): mqo (Eab7_2812).

## Reaction sequence 3
(1) 5-Phospho-alpha-D-ribose 1-diphosphate + L-Glutamine <=> 5-Phosphoribosylamine. 5-Phosphoribosylamine + Diphosphate + L-Glutamate <=> L-Glutamine + 5-Phospho-alpha-D-ribose 1-diphosphate + H2O (R01072, EC 2.4.2.14). Catalysed by amidophosphoribosyltransferase: purF (Eab7_0430).
(2) 5-Phosphoribosylamine <=> 5'-Phosphoribosylglycinamide. ATP + 5-Phosphoribosylamine + Glycine <=> ADP + Orthophosphate + 5'-Phosphoribosylglycinamide (R04144, EC 6.3.4.13). Catalysed by phosphoribosylamine---glycine ligase: purD (Eab7_0434).
(3) 5'-Phosphoribosylglycinamide <=> 5'-Phosphoribosyl-N-formylglycinamide. 10-Formyltetrahydrofolate + 5'-Phosphoribosylglycinamide <=> Tetrahydrofolate + 5'-Phosphoribosyl-N-formylglycinamide (R04325, EC 2.1.2.2). Catalysed by phosphoribosylglycinamide formyltransferase 1: purN (Eab7_0432).
(4) 5'-Phosphoribosyl-N-formylglycinamide <=> 2-(Formamido)-N1-(5'-phosphoribosyl)acetamidine. ATP + 5'-Phosphoribosyl-N-formylglycinamide + L-Glutamine + H2O <=> ADP + Orthophosphate + 2-(Formamido)-N1-(5'-phosphoribosyl)acetamidine + L-Glutamate (R04463, EC 6.3.5.3). Catalysed by phosphoribosylformylglycinamidine synthase subunit PurS: Eab7_0427; phosphoribosylformylglycinamidine synthase subunit PurQ / glutaminase: purQ (Eab7_0428); phosphoribosylformylglycinamidine synthase subunit PurL: purL (Eab7_0429).
(5) 2-(Formamido)-N1-(5'-phosphoribosyl)acetamidine <=> Aminoimidazole ribotide. ATP + 2-(Formamido)-N1-(5'-phosphoribosyl)acetamidine <=> ADP + Orthophosphate + Aminoimidazole ribotide (R04208, EC 6.3.3.1). Catalysed by phosphoribosylformylglycinamidine cyclo-ligase: purM (Eab7_0431).
(6) Aminoimidazole ribotide <=> 5-Carboxyamino-1-(5-phospho-D-ribosyl)imidazole. ATP + Aminoimidazole ribotide + HCO3- <=> ADP + Orthophosphate + 5-Carboxyamino-1-(5-phospho-D-ribosyl)imidazole (R07404, EC 6.3.4.18). Catalysed by 5-(carboxyamino)imidazole ribonucleotide synthase: purK (Eab7_0424).
(7) 5-Carboxyamino-1-(5-phospho-D-ribosyl)imidazole <=> 1-(5-Phospho-D-ribosyl)-5-amino-4-imidazolecarboxylate (R07405, EC 5.4.99.18). Catalysed by 5-(carboxyamino)imidazole ribonucleotide mutase: purE (Eab7_0423).
(8) 1-(5-Phospho-D-ribosyl)-5-amino-4-imidazolecarboxylate <=> 1-(5'-Phosphoribosyl)-5-amino-4-(N-succinocarboxamide)-imidazole. ATP + 1-(5-Phospho-D-ribosyl)-5-amino-4-imidazolecarboxylate + L-Aspartate <=> ADP + Orthophosphate + 1-(5'-Phosphoribosyl)-5-amino-4-(N-succinocarboxamide)-imidazole (R04591, EC 6.3.2.6). Catalysed by phosphoribosylaminoimidazole-succinocarboxamide synthase: purC (Eab7_0426).
(9) 1-(5'-Phosphoribosyl)-5-amino-4-(N-succinocarboxamide)-imidazole <=> 1-(5'-Phosphoribosyl)-5-amino-4-imidazolecarboxamide. 1-(5'-Phosphoribosyl)-5-amino-4-(N-succinocarboxamide)-imidazole <=> Fumarate + 1-(5'-Phosphoribosyl)-5-amino-4-imidazolecarboxamide (R04559, EC 4.3.2.2). Catalysed by adenylosuccinate lyase: purB (Eab7_0425).
(10) 1-(5'-Phosphoribosyl)-5-amino-4-imidazolecarboxamide <=> 1-(5'-Phosphoribosyl)-5-formamido-4-imidazolecarboxamide. 10-Formyltetrahydrofolate + 1-(5'-Phosphoribosyl)-5-amino-4-imidazolecarboxamide <=> Tetrahydrofolate + 1-(5'-Phosphoribosyl)-5-formamido-4-imidazolecarboxamide (R04560, EC 2.1.2.3). Catalysed by phosphoribosylaminoimidazolecarboxamide formyltransferase / IMP cyclohydrolase: purH (Eab7_0433).
(11) 1-(5'-Phosphoribosyl)-5-formamido-4-imidazolecarboxamide <=> IMP. IMP + H2O <=> 1-(5'-Phosphoribosyl)-5-formamido-4-imidazolecarboxamide (R01127, EC 3.5.4.10). Catalysed by phosphoribosylaminoimidazolecarboxamide formyltransferase / IMP cyclohydrolase: purH.

## Reaction sequence 4
(1) L-Methionine <=> S-Adenosyl-L-methionine. Orthophosphate + Diphosphate + S-Adenosyl-L-methionine <=> ATP + L-Methionine + H2O (R00177, EC 2.5.1.6). Catalysed by S-adenosylmethionine synthetase: metK (Eab7_2131).
(2) S-Adenosyl-L-methionine <=> S-Adenosylmethioninamine. S-Adenosyl-L-methionine + H+ <=> S-Adenosylmethioninamine + CO2 (R00178, EC 4.1.1.50). Catalysed by S-adenosylmethionine decarboxylase: speH (Eab7_2044).
(3) S-Adenosylmethioninamine <=> 5'-Methylthioadenosine. S-Adenosylmethioninamine + Putrescine <=> 5'-Methylthioadenosine + Spermidine (R01920, EC 2.5.1.16). Catalysed by spermidine synthase: speE (Eab7_0236).
(4) 5'-Methylthioadenosine <=> 5-Methylthio-D-ribose. 5'-Methylthioadenosine + H2O <=> Adenine + 5-Methylthio-D-ribose (R01401, EC 3.2.2.9). Catalysed by adenosylhomocysteine nucleosidase: Eab7_1352, mtnN (Eab7_1912).
(5) 5-Methylthio-D-ribose <=> S-Methyl-5-thio-D-ribose 1-phosphate. ATP + 5-Methylthio-D-ribose <=> ADP + S-Methyl-5-thio-D-ribose 1-phosphate (R04143, EC 2.7.1.100). Catalysed by 5-methylthioribose kinase: mtnK (Eab7_0407).
- Alternative to steps 4-5: 5'-Methylthioadenosine <=> S-Methyl-5-thio-D-ribose 1-phosphate. 5'-Methylthioadenosine + Orthophosphate <=> Adenine + S-Methyl-5-thio-D-ribose 1-phosphate (R01402, EC 2.4.2.28). Catalysed by purine-nucleoside/S-methyl-5'-thioadenosine phosphorylase / adenosine deaminase: Eab7_1808.
(6) S-Methyl-5-thio-D-ribose 1-phosphate <=> S-Methyl-5-thio-D-ribulose 1-phosphate (R04420, EC 5.3.1.23). Catalysed by methylthioribose-1-phosphate isomerase: mtnA (Eab7_0408).
(7) S-Methyl-5-thio-D-ribulose 1-phosphate <=> 2,3-Diketo-5-methylthiopentyl-1-phosphate. S-Methyl-5-thio-D-ribulose 1-phosphate <=> 2,3-Diketo-5-methylthiopentyl-1-phosphate + H2O (R07392, EC 4.2.1.109). Catalysed by methylthioribulose-1-phosphate dehydratase: mtnB (Eab7_0403).
(8) 2,3-Diketo-5-methylthiopentyl-1-phosphate <=> 2-Hydroxy-3-keto-5-methylthiopentenyl-1-phosphate (R07393, EC 5.3.2.5). Catalysed by 2,3-diketo-5-methylthiopentyl-1-phosphate enolase: mtnW (Eab7_0405).
(9) 2-Hydroxy-3-keto-5-methylthiopentenyl-1-phosphate <=> 1,2-Dihydroxy-5-(methylthio)pent-1-en-3-one. 2-Hydroxy-3-keto-5-methylthiopentenyl-1-phosphate + H2O <=> 1,2-Dihydroxy-5-(methylthio)pent-1-en-3-one + Orthophosphate (R07394, EC 3.1.3.87). Catalysed by 2-hydroxy-3-keto-5-methylthiopentenyl-1-phosphate phosphatase: mtnX (Eab7_0404).
(10) 1,2-Dihydroxy-5-(methylthio)pent-1-en-3-one <=> 4-Methylthio-2-oxobutanoic acid. 1,2-Dihydroxy-5-(methylthio)pent-1-en-3-one + Oxygen <=> 4-Methylthio-2-oxobutanoic acid + Formate (R07364, EC 1.13.11.54). Catalysed by 1,2-dihydroxy-3-keto-5-methylthiopentene dioxygenase: mtnD (Eab7_0402).
(11) 4-Methylthio-2-oxobutanoic acid => L-Methionine. L-Glutamine + 4-Methylthio-2-oxobutanoic acid <=> 2-Oxoglutaramate + L-Methionine (R12507, EC 2.6.1.117). Catalysed by L-glutamine---4-(methylsulfanyl)-2-oxobutanoate aminotransferase: Eab7_2381.

## Reaction sequence 5
(1) alpha-D-Glucose <=> alpha-D-Glucose 6-phosphate. ATP + alpha-D-Glucose <=> ADP + alpha-D-Glucose 6-phosphate (R01786, EC 2.7.1.2). Catalysed by glucokinase: glcK (Eab7_0843).
(2) alpha-D-Glucose 6-phosphate <=> D-Fructose 6-phosphate (R13199, EC 5.3.1.9). Catalysed by glucose-6-phosphate isomerase: pgi (Eab7_2135).
(3) D-Fructose 6-phosphate <=> D-Fructose 1,6-bisphosphate. ATP + D-Fructose 6-phosphate <=> ADP + D-Fructose 1,6-bisphosphate (R00756, EC 2.7.1.11). Catalysed by 6-phosphofructokinase 1: pfkA (Eab7_2058).
(4) D-Fructose 1,6-bisphosphate <=> Glycerone phosphate + D-Glyceraldehyde 3-phosphate (R01068, EC 4.1.2.13). Catalysed by fructose-bisphosphate aldolase, class II: Eab7_2540.
(5) Glycerone phosphate <=> D-Glyceraldehyde 3-phosphate. D-Glyceraldehyde 3-phosphate <=> Glycerone phosphate (R01015, EC 5.3.1.1). Catalysed by triosephosphate isomerase (TIM): tpiA (Eab7_2238).
(6) D-Glyceraldehyde 3-phosphate <=> 3-Phospho-D-glyceroyl phosphate. D-Glyceraldehyde 3-phosphate + Orthophosphate + NAD+ <=> 3-Phospho-D-glyceroyl phosphate + NADH + H+ (R01061, EC 1.2.1.12, 1.2.1.59). Catalysed by glyceraldehyde 3-phosphate dehydrogenase (phosphorylating): gap (Eab7_2240); glyceraldehyde-3-phosphate dehydrogenase (NAD(P)+) (phosphorylating): Eab7_2045. Alternatively: D-Glyceraldehyde 3-phosphate + Orthophosphate + NADP+ <=> 3-Phospho-D-glyceroyl phosphate + NADPH + H+ (R01063, EC 1.2.1.59). Catalysed by glyceraldehyde-3-phosphate dehydrogenase (NAD(P)+) (phosphorylating): Eab7_2045.
(7) 3-Phospho-D-glyceroyl phosphate <=> 3-Phospho-D-glycerate. ATP + 3-Phospho-D-glycerate <=> ADP + 3-Phospho-D-glyceroyl phosphate (R01512, EC 2.7.2.3). Catalysed by phosphoglycerate kinase: pgk (Eab7_2239).
(8) 3-Phospho-D-glycerate <=> 2-Phospho-D-glycerate. 2-Phospho-D-glycerate <=> 3-Phospho-D-glycerate (R01518, EC 5.4.2.11, 5.4.2.12). Catalysed by 2,3-bisphosphoglycerate-dependent phosphoglycerate mutase: Eab7_2815; 2,3-bisphosphoglycerate-independent phosphoglycerate mutase: gpmI (Eab7_2237).
(9) 2-Phospho-D-glycerate <=> Phosphoenolpyruvate. 2-Phospho-D-glycerate <=> Phosphoenolpyruvate + H2O (R00658, EC 4.2.1.11). Catalysed by enolase 1/2/3: eno (Eab7_2236).
(10) Phosphoenolpyruvate <=> Pyruvate. ATP + Pyruvate <=> ADP + Phosphoenolpyruvate (R00200, EC 2.7.1.40). Catalysed by pyruvate kinase: pyk (Eab7_2057).

## Reaction sequence 6
(1) 5-Phospho-alpha-D-ribose 1-diphosphate <=> 1-(5-Phospho-D-ribosyl)-ATP. 1-(5-Phospho-D-ribosyl)-ATP + Diphosphate <=> ATP + 5-Phospho-alpha-D-ribose 1-diphosphate (R01071, EC 2.4.2.17). Catalysed by ATP phosphoribosyltransferase: hisG (Eab7_2211); ATP phosphoribosyltransferase regulatory subunit: Eab7_2212.
(2) 1-(5-Phospho-D-ribosyl)-ATP <=> Phosphoribosyl-AMP. 1-(5-Phospho-D-ribosyl)-ATP + H2O <=> Phosphoribosyl-AMP + Diphosphate (R04035, EC 3.6.1.31). Catalysed by phosphoribosyl-ATP pyrophosphohydrolase: Eab7_2203; phosphoribosyl-AMP cyclohydrolase / phosphoribosyl-ATP pyrophosphohydrolase: Eab7_2204.
(3) Phosphoribosyl-AMP <=> 5-(5-Phospho-D-ribosylaminoformimino)-1-(5-phosphoribosyl)-imidazole-4-carboxamide. Phosphoribosyl-AMP + H2O <=> 5-(5-Phospho-D-ribosylaminoformimino)-1-(5-phosphoribosyl)-imidazole-4-carboxamide (R04037, EC 3.5.4.19). Catalysed by phosphoribosyl-AMP cyclohydrolase / phosphoribosyl-ATP pyrophosphohydrolase: Eab7_2204.
(4) 5-(5-Phospho-D-ribosylaminoformimino)-1-(5-phosphoribosyl)-imidazole-4-carboxamide <=> N-(5'-Phospho-D-1'-ribulosylformimino)-5-amino-1-(5''-phospho-D-ribosyl)-4-imidazolecarboxamide (R04640, EC 5.3.1.16). Catalysed by phosphoribosylformimino-5-aminoimidazole carboxamide ribotide isomerase: hisA (Eab7_2206).
(5) N-(5'-Phospho-D-1'-ribulosylformimino)-5-amino-1-(5''-phospho-D-ribosyl)-4-imidazolecarboxamide <=> D-erythro-1-(Imidazol-4-yl)glycerol 3-phosphate. N-(5'-Phospho-D-1'-ribulosylformimino)-5-amino-1-(5''-phospho-D-ribosyl)-4-imidazolecarboxamide + L-Glutamine <=> D-erythro-1-(Imidazol-4-yl)glycerol 3-phosphate + 1-(5'-Phosphoribosyl)-5-amino-4-imidazolecarboxamide + L-Glutamate (R04558, EC 4.3.2.10). Catalysed by imidazole glycerol-phosphate synthase subunit HisF: hisF (Eab7_2205); imidazole glycerol-phosphate synthase subunit HisH: hisH (Eab7_2207).
(6) D-erythro-1-(Imidazol-4-yl)glycerol 3-phosphate <=> 3-(Imidazol-4-yl)-2-oxopropyl phosphate. D-erythro-1-(Imidazol-4-yl)glycerol 3-phosphate <=> 3-(Imidazol-4-yl)-2-oxopropyl phosphate + H2O (R03457, EC 4.2.1.19). Catalysed by imidazoleglycerol-phosphate dehydratase: hisB (Eab7_2208).
(7) 3-(Imidazol-4-yl)-2-oxopropyl phosphate <=> L-Histidinol phosphate. L-Histidinol phosphate + 2-Oxoglutarate <=> 3-(Imidazol-4-yl)-2-oxopropyl phosphate + L-Glutamate (R03243, EC 2.6.1.9). Catalysed by histidinol-phosphate aminotransferase: Eab7_2209.
(8) L-Histidinol phosphate <=> L-Histidinol. L-Histidinol phosphate + H2O <=> L-Histidinol + Orthophosphate (R03013, EC 3.1.3.15). Catalysed by histidinol-phosphatase (PHP family): Eab7_2213.
(9) L-Histidinol <=> L-Histidinal. L-Histidinol + NAD+ <=> L-Histidinal + NADH + H+ (R03012, EC 1.1.1.23). Catalysed by histidinol dehydrogenase: hisD (Eab7_2210).
(10) L-Histidinal <=> L-Histidine. L-Histidinal + H2O + NAD+ <=> L-Histidine + NADH + H+ (R01163, EC 1.1.1.23). Catalysed by histidinol dehydrogenase: hisD.

## Reaction sequence 7
(1) GTP <=> 2,5-Diamino-6-(5-phospho-D-ribosylamino)pyrimidin-4(3H)-one. GTP + 4 H2O <=> Formate + 2,5-Diamino-6-(5-phospho-D-ribosylamino)pyrimidin-4(3H)-one + 2 Orthophosphate (R00425, EC 3.5.4.25). Catalysed by 3,4-dihydroxy 2-butanone 4-phosphate synthase / GTP cyclohydrolase II: Eab7_2523.
(2) 2,5-Diamino-6-(5-phospho-D-ribosylamino)pyrimidin-4(3H)-one <=> 5-Amino-6-(5'-phosphoribosylamino)uracil. 2,5-Diamino-6-(5-phospho-D-ribosylamino)pyrimidin-4(3H)-one + H2O <=> 5-Amino-6-(5'-phosphoribosylamino)uracil + Ammonia (R03459, EC 3.5.4.26). Catalysed by diaminohydroxyphosphoribosylaminopyrimidine deaminase / 5-amino-6-(5-phosphoribosylamino)uracil reductase: Eab7_2525.
(3) 5-Amino-6-(5'-phosphoribosylamino)uracil <=> 5-Amino-6-(5'-phospho-D-ribitylamino)uracil. 5-Amino-6-(5'-phospho-D-ribitylamino)uracil + NADP+ <=> 5-Amino-6-(5'-phosphoribosylamino)uracil + NADPH + H+ (R03458, EC 1.1.1.193). Catalysed by diaminohydroxyphosphoribosylaminopyrimidine deaminase / 5-amino-6-(5-phosphoribosylamino)uracil reductase: Eab7_2525.
(4) 5-Amino-6-(5'-phospho-D-ribitylamino)uracil <=> 5-Amino-6-(1-D-ribitylamino)uracil. 5-Amino-6-(5'-phospho-D-ribitylamino)uracil + H2O <=> 5-Amino-6-(1-D-ribitylamino)uracil + Orthophosphate (R07280, EC 3.1.3.104). Catalysed by 5-amino-6-(5-phospho-D-ribitylamino)uracil phosphatase: Eab7_0729.
(5) New starting compound: D-Ribulose 5-phosphate <=> L-3,4-Dihydroxybutan-2-one 4-phosphate. D-Ribulose 5-phosphate <=> L-3,4-Dihydroxybutan-2-one 4-phosphate + Formate (R07281, EC 4.1.99.12). Catalysed by 3,4-dihydroxy 2-butanone 4-phosphate synthase / GTP cyclohydrolase II: Eab7_2523.
(6) 5-Amino-6-(1-D-ribitylamino)uracil + L-3,4-Dihydroxybutan-2-one 4-phosphate <=> 6,7-Dimethyl-8-(D-ribityl)lumazine. 5-Amino-6-(1-D-ribitylamino)uracil + L-3,4-Dihydroxybutan-2-one 4-phosphate <=> 6,7-Dimethyl-8-(D-ribityl)lumazine + 2 H2O + Orthophosphate (R04457, EC 2.5.1.78). Catalysed by 6,7-dimethyl-8-ribityllumazine synthase: ribH (Eab7_2522).
(7) 6,7-Dimethyl-8-(D-ribityl)lumazine <=> Riboflavin. 2 6,7-Dimethyl-8-(D-ribityl)lumazine <=> Riboflavin + 5-Amino-6-(1-D-ribitylamino)uracil (R00066, EC 2.5.1.9). Catalysed by riboflavin synthase: Eab7_2524.
(8) Riboflavin <=> FMN. ATP + Riboflavin <=> ADP + FMN (R00549, EC 2.7.1.26). Catalysed by riboflavin kinase / FMN adenylyltransferase: Eab7_1685.
(9) FMN <=> FAD. ATP + FMN <=> Diphosphate + FAD (R00161, EC 2.7.7.2). Catalysed by riboflavin kinase / FMN adenylyltransferase: Eab7_1685.

## Reaction sequence 8
(1) Oxaloacetate <=> Phosphoenolpyruvate. ATP + Oxaloacetate <=> ADP + Phosphoenolpyruvate + CO2 (R00341, EC 4.1.1.49). Catalysed by phosphoenolpyruvate carboxykinase (ATP): pckA (Eab7_2132).
(2) Phosphoenolpyruvate <=> 2-Phospho-D-glycerate. Reaction R00658 (eno), as in step 9 of reaction sequence 5.
(3) 2-Phospho-D-glycerate <=> 3-Phospho-D-glycerate. Reaction R01518 (Eab7_2815, gpmI), as in step 8 of reaction sequence 5.
(4) 3-Phospho-D-glycerate <=> 3-Phospho-D-glyceroyl phosphate. Reaction R01512 (pgk), as in step 7 of reaction sequence 5.
(5) 3-Phospho-D-glyceroyl phosphate <=> D-Glyceraldehyde 3-phosphate. Reaction R01061 (gap, Eab7_2045), as in step 6 of reaction sequence 5. Alternatively: Reaction R01063 (Eab7_2045), as in step 6 of reaction sequence 5.
(6) D-Glyceraldehyde 3-phosphate <=> Glycerone phosphate. Reaction R01015 (tpiA), as in step 5 of reaction sequence 5.
(7) Glycerone phosphate + D-Glyceraldehyde 3-phosphate <=> D-Fructose 1,6-bisphosphate. Reaction R01068 (Eab7_2540), as in step 4 of reaction sequence 5.
(8) D-Fructose 1,6-bisphosphate <=> D-Fructose 6-phosphate. D-Fructose 1,6-bisphosphate + H2O <=> D-Fructose 6-phosphate + Orthophosphate (R00762, EC 3.1.3.11). Catalysed by fructose-1,6-bisphosphatase II: Eab7_2170, Eab7_2537.

## Reaction sequence 9
(1) ADP <=> dADP. dADP + Thioredoxin disulfide + H2O <=> Thioredoxin + ADP (R02017, EC 1.17.4.1). Catalysed by ribonucleoside-diphosphate reductase alpha chain: Eab7_2140; ribonucleoside-diphosphate reductase beta chain: Eab7_2138.
(2) dADP <=> dATP. ATP + dADP <=> ADP + dATP (R01137, EC 2.7.4.6). Catalysed by nucleoside-diphosphate kinase: ndk (Eab7_1647).
(3) New starting compound: GDP <=> dGDP. dGDP + Thioredoxin disulfide + H2O <=> GDP + Thioredoxin (R02019, EC 1.17.4.1). Catalysed by ribonucleoside-diphosphate reductase alpha chain: Eab7_2140; ribonucleoside-diphosphate reductase beta chain: Eab7_2138.
(4) dGDP <=> dGTP. ATP + dGDP <=> ADP + dGTP (R01857, EC 2.7.4.6). Catalysed by nucleoside-diphosphate kinase: ndk.
(5) New starting compound: CDP <=> dCDP. dCDP + Thioredoxin disulfide + H2O <=> Thioredoxin + CDP (R02024, EC 1.17.4.1). Catalysed by ribonucleoside-diphosphate reductase alpha chain: Eab7_2140; ribonucleoside-diphosphate reductase beta chain: Eab7_2138.
(6) dCDP <=> dCTP. ATP + dCDP <=> ADP + dCTP (R02326, EC 2.7.4.6). Catalysed by nucleoside-diphosphate kinase: ndk.
(7) New starting compound: UDP <=> dUDP. dUDP + Thioredoxin disulfide + H2O <=> Thioredoxin + UDP (R02018, EC 1.17.4.1). Catalysed by ribonucleoside-diphosphate reductase alpha chain: Eab7_2140; ribonucleoside-diphosphate reductase beta chain: Eab7_2138.
(8) dUDP <=> dUTP. ATP + dUDP <=> ADP + dUTP (R02331, EC 2.7.4.6). Catalysed by nucleoside-diphosphate kinase: ndk.

## Reaction sequence 10
(1) GTP <=> Formamidopyrimidine nucleoside triphosphate. GTP + H2O <=> Formamidopyrimidine nucleoside triphosphate (R00428, EC 3.5.4.16). Catalysed by GTP cyclohydrolase IB: folE2 (Eab7_0214).
(2) Formamidopyrimidine nucleoside triphosphate <=> 2,5-Diaminopyrimidine nucleoside triphosphate. Formamidopyrimidine nucleoside triphosphate + H2O <=> 2,5-Diaminopyrimidine nucleoside triphosphate + Formate (R05046, EC 3.5.4.16). Catalysed by GTP cyclohydrolase IB: folE2.
(3) 2,5-Diaminopyrimidine nucleoside triphosphate <=> 2,5-Diamino-6-(5'-triphosphoryl-3',4'-trihydroxy-2'-oxopentyl)-amino-4-oxopyrimidine (R05048, EC 3.5.4.16). Catalysed by GTP cyclohydrolase IB: folE2.
(4) 2,5-Diamino-6-(5'-triphosphoryl-3',4'-trihydroxy-2'-oxopentyl)-amino-4-oxopyrimidine <=> 7,8-Dihydroneopterin 3'-triphosphate. 7,8-Dihydroneopterin 3'-triphosphate + H2O <=> 2,5-Diamino-6-(5'-triphosphoryl-3',4'-trihydroxy-2'-oxopentyl)-amino-4-oxopyrimidine (R04639, EC 3.5.4.16). Catalysed by GTP cyclohydrolase IB: folE2.

Name of this pathway: Metabolic pathways - Exiguobacterium antarcticum
KEGG pathway ean01100
Class: Pathway map
